Glyoxylate and dicarboxylate metabolism in Allofournierella massiliensis
Subsystem of 1650663.0 (lanl/friendlyNets), a genome-scale metabolic model of Allofournierella massiliensis. It holds 4 reactions and 6 genes.
The model file names no subsystems; reactions are grouped by the subsystem or pathway that their identifiers have in BiGG, VMH, KEGG or MetaCyc, so a group may be only a fragment of its pathway.

1. (R)-Glycerate:NAD+ oxidoreductase, EC 1.1.1.60
   NAD + Glycerate ⇌ Tartronate semialdehyde + NADH + H+  (cytosol)
   Genes: garR [WP_058963928.1] or WP_058963137.1

2. (R)-Glycerate:NADP+ oxidoreductase, EC 1.1.1.60
   NADP + Glycerate ⇌ NADPH + H+ + Tartronate semialdehyde  (cytosol)
   Genes: garR [WP_058963928.1] or WP_058963137.1

3. (R,R)-tartrate hydro-lyase (oxaloacetate-forming), EC 4.2.1.32
   Tartrate → Oxaloacetate + H2O  (cytosol)
   Genes: ACESYO_RS07105 [WP_058965207.1] or ACESYO_RS07100 [WP_058965208.1]

4. 2-Phosphoglycolate phosphohydrolase, EC 3.1.3.18
   2-Phosphoglycolate + H2O → Glycolate + Phosphate  (cytosol)
   Genes: ACESYO_RS13790 [WP_058963050.1] or WP_058962645.1

Genes: garR, WP_058963137.1, ACESYO_RS07105, ACESYO_RS07100, ACESYO_RS13790, WP_058962645.1